KBase model GCF_000013885.1: Reactions with no subsystem (part 1 of 2)
Organism: Nitrobacter hamburgensis X14
189 reactions and 172 genes.

- ATP + CoA + fa6 -> PPi + AMP + fa6coa in the cytosol. FACOAL160(ISO) (EC 6.2.1.3), encoded by NHAM_RS19150 and NHAM_RS18460.
- Glycerol-3-phosphate + fa6coa -> CoA + 1-isohexadecanoyl-sn-glycerol 3-phosphate in the cytosol. isohexadecanoyl-glycerol-3-phosphate O-acyltransferase (EC 2.3.1.15), encoded by NHAM_RS08110 and NHAM_RS11635.
- CoA + 2 H+ + 14-methyl-pentadecanoyl-ACP <-> fa6coa + ACP in the cytosol. 14-methyl-pentadecanoyl-ACP:[acyl-carrier-protein] transferase (EC 2.3.1.0), encoded by NHAM_RS11995.
- CoA + Myristoyl-ACP <-> Myristoyl-CoA + ACP in the cytosol. [Acyl-carrier-protein] acetyltransferase, encoded by NHAM_RS11995.
- Glycerol-3-phosphate + Myristoyl-CoA -> CoA + 1-tetradecanoyl-sn-glycerol 3-phosphate in the cytosol. myristoyl-glycerol-3-phosphate O-acyltransferase (EC 2.3.1.15), encoded by NHAM_RS08110 and NHAM_RS11635.
- CoA + H+ + Octodecanoyl-ACP <-> strcoa + ACP in the cytosol. stearyl-ACP:[acyl-carrier-protein] transferase (EC 2.3.1.3), encoded by NHAM_RS11995.
- CoA + 2 H+ + 13-methyl-tetra-decanoyl-ACP <-> fa3coa + ACP in the cytosol. 13-methyl-tetra-decanoyl-ACP:[acyl-carrier-protein] transferase (EC 2.3.1.0), encoded by NHAM_RS11995.
- Glycerol-3-phosphate + fa3coa -> CoA + 1-isopentadecanoyl-sn-glycerol 3-phosphate in the cytosol. isopentadecanoyl-glycerol-3-phosphate O-acyltransferase (EC 2.3.1.15), encoded by NHAM_RS08110 and NHAM_RS11635.
- 2-Methylbutyryl-CoA + ACP <-> CoA + H+ + 2-methylbutyryl-ACP in the cytosol. 2-methylbutanoyl-CoA:[acyl-carrier-protein] transferase (EC 2.3.1.0), encoded by NHAM_RS11995.
- Malonyl-acyl-carrierprotein- + 2-methylbutyryl-ACP -> CO2 + ACP + 4-methyl-3-oxo-hexanoyl-ACP in the cytosol. 4-methyl-3-oxo-hexanoyl-ACP:malonyl-[acyl-carrier-protein] C-acyltransferase (decarboxylating) (EC 2.3.1.0), encoded by NHAM_RS07685 and NHAM_RS11980 and NHAM_RS08115.
- Isobutyryl-CoA + ACP <-> CoA + H+ + isobutyryl-ACP in the cytosol. 2-methylpropionyl-CoA:[acyl-carrier-protein] transferase (EC 2.3.1.0), encoded by NHAM_RS11995.
- Malonyl-acyl-carrierprotein- + isobutyryl-ACP -> CO2 + ACP + 4-methyl-3-oxo-pentanoyl-ACP in the cytosol. 2-methylpropionyl-ACP:malonyl-[acyl-carrier-protein] C-acyltransferase (decarboxylating) (EC 2.3.1.0), encoded by NHAM_RS07685 and NHAM_RS11980 and NHAM_RS08115.
- CoA + 2 H+ + 14-methyl-hexa-decanoyl-ACP <-> fa12coa + ACP in the cytosol. 14-methyl-hexa-decanoyl-ACP:[acyl-carrier-protein] transferase (EC 2.3.1.0), encoded by NHAM_RS11995.
- Glycerol-3-phosphate + fa12coa -> CoA + 1-anteisoheptadecanoyl-sn-glycerol 3-phosphate in the cytosol. anteisoheptadecanoyl-glycerol-3-phosphate O-acyltransferase (EC 2.3.1.15), encoded by NHAM_RS08110 and NHAM_RS11635.
- fa12coa + 1-anteisoheptadecanoyl-sn-glycerol 3-phosphate -> CoA + H+ + 1,2-dianteisoheptadecanoyl-sn-glycerol 3-phosphate in the cytosol. anteisoheptadecanoyl-1-acylglycerol-3-phosphate O-acyltransferase (EC 2.3.1.51), no gene assigned.
- ATP + 1,2-Dianteisoheptadecanoyl-sn-glycerol <-> ADP + 1,2-dianteisoheptadecanoyl-sn-glycerol 3-phosphate in the cytosol. anteisoheptadecanoyl-Diacylglycerol kinase (EC 2.7.1.107), encoded by NHAM_RS07580.
- CTP + 1,2-dianteisoheptadecanoyl-sn-glycerol 3-phosphate <-> PPi + H+ + CDP-1,2-dianteisoheptadecanoylglycerol in the cytosol. anteisoheptadecanoyl-phosphatidate cytidylyltransferase (EC 2.7.7.41), encoded by NHAM_RS08675.
- L-Serine + CDP-1,2-dianteisoheptadecanoylglycerol -> CMP + 2 H+ + Dianteisoheptadecanoylphosphatidylserine in the cytosol. anteisoheptadecanoyl-CDPdiacylglycerol-serine O-phosphatidyltransferase (EC 2.7.8.8), encoded by NHAM_RS07640.
- 2 H+ + Dianteisoheptadecanoylphosphatidylserine <-> CO2 + Dianteisoheptadecanoylphosphatidylethanolamine in the cytosol. anteisoheptadecanoyl-phosphatidylserine decarboxylase (EC 4.1.1.65), encoded by NHAM_RS07635.
- 35.5403 H2O + 40.1102 ATP + 0.00309647 NAD + 0.00309647 NADP + 0.00309647 CoA + 0.00309647 FAD + 0.00309647 Pyridoxal phosphate + 0.00309647 S-Adenosyl-L-methionine + 0.219088 L-Glutamate + 0.00309647 Heme + 0.00309647 Mn2+ + 0.50987 Glycine + 0.00309647 Zn2+ + 0.427934 L-Alanine + 0.135407 GTP + 0.285438 L-Lysine + 0.200831 L-Aspartate + 0.00309647 GSH + 0.00309647 Sulfate + 0.246697 L-Arginine + 0.0841036 CTP + 0.219088 L-Glutamine + 0.179456 L-Serine + 0.00309647 TPP + 0.00309647 Cu2+ + 0.127801 L-Methionine + 0.0908319 UTP + 0.00309647 Ca2+ + 0.0472019 L-Tryptophan + 0.154519 L-Phenylalanine + 0.120677 L-Tyrosine + 0.0761465 L-Cysteine + 0.00309647 Tetrahydrofolate + 0.00309647 Cl- + 0.375389 L-Leucine + 0.0123024 dATP + 0.00309647 Putrescine + 0.0792636 L-Histidine + 0.184355 L-Proline + 0.200831 L-Asparagine + 0.00309647 Co2+ + 0.352233 L-Valine + 0.211073 L-Threonine + 0.00309647 Calomide + 0.00309647 10-Formyltetrahydrofolate + 0.00309647 K+ + 0.00309647 Riboflavin + 0.0197351 dGTP + 0.00309647 Mg + 0.00309647 Spermidine + 0.241799 L-Isoleucine + 0.00309647 5-Methyltetrahydrofolate + 0.0197351 dCTP + 0.0123024 TTP + 0.00309647 Siroheme + 0.0250106 Bactoprenyl diphosphate + 0.00309647 Fe2+ + 0.00309647 fe3 + 0.00309647 ACP + 0.00309647 2-Demethylmenaquinone 8 + 0.0250106 core oligosaccharide lipid A + 0.00309647 Menaquinone 8 + 0.010648 phosphatidylethanolamine dioctadecanoyl + 0.010648 Phosphatidylglycerol dioctadecanoyl + 0.00309647 Ubiquinone-8 + 0.0250106 Peptidoglycan polymer (n subunits) + 0.010648 Diisoheptadecanoylphosphatidylethanolamine + 0.010648 Dianteisoheptadecanoylphosphatidylethanolamine + 0.010648 Diisoheptadecanoylphosphatidylglycerol + 0.010648 Dianteisoheptadecanoylphosphatidylglycerol + 0.010648 Stearoylcardiolipin (B. subtilis) + 0.010648 Isoheptadecanoylcardiolipin (B. subtilis) + 0.010648 Anteisoheptadecanoylcardiolipin (B. subtilis) + Protein biosynthesis + DNA replication + RNA transcription -> 40 ADP + 39.9969 Phosphate + 0.484593 PPi + 40 H+ + 0.00309647 Dimethylbenzimidazole + 0.00309647 Cobinamide + Biomass + 0.00309647 apo-ACP + 0.0250106 Peptidoglycan polymer (n-1 subunits) in the cytosol. GramNegativeBiomass auto biomass, no gene assigned.
- Undecaprenyl-diphospho-N-acetylmuramoyl--N-acetylglucosamine-L-ala-D-glu-meso-2-6-diaminopimeloyl-D-ala-D-ala + Peptidoglycan polymer (n-1 subunits) <-> Bactoprenyl diphosphate + Peptidoglycan polymer (n subunits) in the cytosol. Peptidoglycan subunit synthesis, encoded by NHAM_RS09330 and NHAM_RS07165 and NHAM_RS01150.
- Glycerol-3-phosphate + CDP-1,2-dianteisoheptadecanoylglycerol <-> CMP + Dianteisoheptadecanoylphosphatidylglycerophosphate in the cytosol. anteisoheptadecanoyl-CDPdiacylglycerol:sn-glycerol-3-phosphate 3-phosphatidyltransferase (EC 2.7.8.5), encoded by NHAM_RS16130.
- H2O + Dianteisoheptadecanoylphosphatidylglycerophosphate -> Phosphate + H+ + Dianteisoheptadecanoylphosphatidylglycerol in the cytosol. anteisoheptadecanoyl-Phosphatidylglycerophosphate phosphohydrolase (EC 3.1.3.27), no gene assigned.
- 2 Dianteisoheptadecanoylphosphatidylglycerol -> Glycerol + Anteisoheptadecanoylcardiolipin (B. subtilis) in the cytosol. anteisoheptadecanoyl-cardiolipin synthase, no gene assigned.
- CoA + 2 H+ + 12-methyl-tetra-decanoyl-ACP <-> fa4coa + ACP in the cytosol. 12-methyl-tetra-decanoyl-ACP:[acyl-carrier-protein] transferase (EC 2.3.1.0), encoded by NHAM_RS11995.
- Glycerol-3-phosphate + fa4coa -> CoA + 1-anteisopentadecanoyl-sn-glycerol 3-phosphate in the cytosol. anteisopentadecanoyl-glycerol-3-phosphate O-acyltransferase (EC 2.3.1.15), encoded by NHAM_RS08110 and NHAM_RS11635.
- CoA + 2 H+ + 12-methyl-tridecanoyl-ACP <-> fa1coa + ACP in the cytosol. 12-methyl-tridecanoyl-ACP:[acyl-carrier-protein] transferase (EC 2.3.1.0), encoded by NHAM_RS11995.
- Glycerol-3-phosphate + fa1coa -> CoA + 1-isotetradecanoyl-sn-glycerol 3-phosphate in the cytosol. isotetradecanoyl-glycerol-3-phosphate O-acyltransferase (EC 2.3.1.15), encoded by NHAM_RS08110 and NHAM_RS11635.
- CoA + 2 H+ + 15-methyl-hexa-decanoyl-ACP <-> fa11coa + ACP in the cytosol. 15-methyl-hexa-decanoyl-ACP:[acyl-carrier-protein] transferase (EC 2.3.1.0), encoded by NHAM_RS11995.
- Glycerol-3-phosphate + fa11coa -> CoA + 1-isoheptadecanoyl-sn-glycerol 3-phosphate in the cytosol. isoheptadecanoyl-glycerol-3-phosphate O-acyltransferase (EC 2.3.1.15), encoded by NHAM_RS08110 and NHAM_RS11635.
- fa11coa + 1-isoheptadecanoyl-sn-glycerol 3-phosphate -> CoA + H+ + 1,2-diisoheptadecanoyl-sn-glycerol 3-phosphate in the cytosol. isoheptadecanoyl-1-acylglycerol-3-phosphate O-acyltransferase (EC 2.3.1.51), no gene assigned.
- ATP + 1,2-Diisoheptadecanoyl-sn-glycerol <-> ADP + 1,2-diisoheptadecanoyl-sn-glycerol 3-phosphate in the cytosol. isoheptadecanoyl-Diacylglycerol kinase (EC 2.7.1.107), encoded by NHAM_RS07580.
- CTP + 1,2-diisoheptadecanoyl-sn-glycerol 3-phosphate <-> PPi + H+ + CDP-1,2-diisoheptadecanoylglycerol in the cytosol. isoheptadecanoyl-phosphatidate cytidylyltransferase (EC 2.7.7.41), encoded by NHAM_RS08675.
- L-Serine + CDP-1,2-diisoheptadecanoylglycerol -> CMP + 2 H+ + Diisoheptadecanoylphosphatidylserine in the cytosol. isoheptadecanoyl-CDPdiacylglycerol-serine O-phosphatidyltransferase (EC 2.7.8.8), encoded by NHAM_RS07640.
- 2 H+ + Diisoheptadecanoylphosphatidylserine <-> CO2 + Diisoheptadecanoylphosphatidylethanolamine in the cytosol. isoheptadecanoyl-phosphatidylserine decarboxylase (EC 4.1.1.65), encoded by NHAM_RS07635.
- Glycerol-3-phosphate + CDP-1,2-diisoheptadecanoylglycerol <-> CMP + Diisoheptadecanoylphosphatidylglycerophosphate in the cytosol. isoheptadecanoyl-CDPdiacylglycerol:sn-glycerol-3-phosphate 3-phosphatidyltransferase (EC 2.7.8.5), encoded by NHAM_RS16130.
- H2O + Diisoheptadecanoylphosphatidylglycerophosphate -> Phosphate + H+ + Diisoheptadecanoylphosphatidylglycerol in the cytosol. isoheptadecanoyl-Phosphatidylglycerophosphate phosphohydrolase (EC 3.1.3.27), no gene assigned.
- 2 Diisoheptadecanoylphosphatidylglycerol -> Glycerol + Isoheptadecanoylcardiolipin (B. subtilis) in the cytosol. isoheptadecanoyl-cardiolipin synthase, no gene assigned.
- Isovaleryl-CoA + ACP <-> CoA + H+ + isovaleryl-ACP in the cytosol. 3-methylbutanoyl-CoA:[acyl-carrier-protein] transferase (EC 2.3.1.0), encoded by NHAM_RS11995.
- Malonyl-acyl-carrierprotein- + isovaleryl-ACP -> CO2 + ACP + 5-methyl-3-oxo-hexanoyl-ACP in the cytosol. 3-methylbutanoyl-ACP:malonyl-[acyl-carrier-protein] C-acyltransferase (decarboxylating) (EC 2.3.1.0), encoded by NHAM_RS07685 and NHAM_RS11980 and NHAM_RS08115.
- NADPH + H+ + 5-methyl-3-oxo-hexanoyl-ACP <-> NADP + 5-methyl-3-hydroxy-hexanoyl-ACP in the cytosol. 5-methyl-3-oxo-hexanoyl-ACP:NADP+ oxidoreductase (EC 1.1.1.0), encoded by NHAM_RS11990.
- 5-methyl-3-hydroxy-hexanoyl-ACP -> H2O + 5-methyl-trans-hex-2-enoyl-ACP in the cytosol. 5-methyl-3-hydroxy-hexanoyl-ACP hydro-lyase (EC 4.2.1.0), no gene assigned.
- NADH + H+ + 5-methyl-trans-hex-2-enoyl-ACP -> NAD + 5-methyl-hexanoyl-ACP in the cytosol. 5-methyl-trans-hex-2-enoyl-ACP:NAD+ oxidoreductase (A-specific) (EC 1.3.1.0), encoded by NHAM_RS04485 and NHAM_RS00195.
- Malonyl-acyl-carrierprotein- + 5-methyl-hexanoyl-ACP -> CO2 + ACP + 7-methyl-3-oxo-octanoyl-ACP in the cytosol. 5-methyl-hexanoyl-ACP:malonyl-[acyl-carrier-protein] C-acyltransferase (decarboxylating) (EC 2.3.1.0), encoded by NHAM_RS07685 and NHAM_RS11980 and NHAM_RS08115.
- NADPH + H+ + 7-methyl-3-oxo-octanoyl-ACP <-> NADP + 7-methyl-3-hydroxy-octanoyl-ACP in the cytosol. 7-methyl-3-oxo-octanoyl-ACP:NADP+ oxidoreductase (EC 1.1.1.0), encoded by NHAM_RS11990.
- 7-methyl-3-hydroxy-octanoyl-ACP -> H2O + 7-methyl-trans-oct-2-enoyl-ACP in the cytosol. 7-methyl-3-hydroxy-octanoyl-ACP hydro-lyase (EC 4.2.1.0), no gene assigned.
- NADH + H+ + 7-methyl-trans-oct-2-enoyl-ACP -> NAD + 7-methyl-octanoyl-ACP in the cytosol. 7-methyl-trans-oct-2-enoyl-ACP:NAD+ oxidoreductase (A-specific) (EC 1.3.1.0), encoded by NHAM_RS04485 and NHAM_RS00195.
- Malonyl-acyl-carrierprotein- + 7-methyl-octanoyl-ACP -> CO2 + ACP + 9-methyl-3-oxo-decanoyl-ACP in the cytosol. 7-methyl-octanoyl-ACP:malonyl-[acyl-carrier-protein] C-acyltransferase (decarboxylating) (EC 2.3.1.0), encoded by NHAM_RS07685 and NHAM_RS11980 and NHAM_RS08115.
- NADPH + H+ + 9-methyl-3-oxo-decanoyl-ACP <-> NADP + 9-methyl-3-hydroxy-decanoyl-ACP in the cytosol. 9-methyl-3-oxo-decanoyl-ACP:NADP+ oxidoreductase (EC 1.1.1.0), encoded by NHAM_RS11990.
- 9-methyl-3-hydroxy-decanoyl-ACP -> H2O + 9-methyl-trans-dec-2-enoyl-ACP in the cytosol. 9-methyl-3-hydroxy-decanoyl-ACP hydro-lyase (EC 4.2.1.0), no gene assigned.
- NADH + H+ + 9-methyl-trans-dec-2-enoyl-ACP -> NAD + 9-methyl-decanoyl-ACP in the cytosol. 9-methyl-trans-dec-2-enoyl-ACP:NAD+ oxidoreductase (A-specific) (EC 1.3.1.0), encoded by NHAM_RS04485 and NHAM_RS00195.
- Malonyl-acyl-carrierprotein- + 9-methyl-decanoyl-ACP -> CO2 + ACP + 11-methyl-3-oxo-dodecanoyl-ACP in the cytosol. 9-methyl-decanoyl-ACP:malonyl-[acyl-carrier-protein] C-acyltransferase (decarboxylating) (EC 2.3.1.0), encoded by NHAM_RS07685 and NHAM_RS11980 and NHAM_RS08115.
- NADPH + H+ + 11-methyl-3-oxo-dodecanoyl-ACP <-> NADP + 11-methyl-3-hydroxy-dodecanoyl-ACP in the cytosol. 11-methyl-3-oxo-dodecanoyl-ACP:NADP+ oxidoreductase (EC 1.1.1.0), encoded by NHAM_RS11990.
- 11-methyl-3-hydroxy-dodecanoyl-ACP -> H2O + 11-methyl-trans-dodec-2-enoyl-ACP in the cytosol. 11-methyl-3-hydroxy-dodecanoyl-ACP hydro-lyase (EC 4.2.1.0), no gene assigned.
- NADH + H+ + 11-methyl-trans-dodec-2-enoyl-ACP -> NAD + 11-methyl-dodecanoyl-ACP in the cytosol. 11-methyl-trans-dodec-2-enoyl-ACP:NAD+ oxidoreductase (A-specific) (EC 1.3.1.0), encoded by NHAM_RS04485 and NHAM_RS00195.
- Malonyl-acyl-carrierprotein- + 11-methyl-dodecanoyl-ACP -> CO2 + ACP + 13-methyl-3-oxo-tetra-decanoyl-ACP in the cytosol. 11-methyl-dodecanoyl-ACP:malonyl-[acyl-carrier-protein] C-acyltransferase (decarboxylating) (EC 2.3.1.0), encoded by NHAM_RS07685 and NHAM_RS11980 and NHAM_RS08115.
- NADPH + H+ + 13-methyl-3-oxo-tetra-decanoyl-ACP <-> NADP + 13-methyl-3-hydroxy-tetra-decanoyl-ACP in the cytosol. 13-methyl-3-oxo-tetra-decanoyl-ACP:NADP+ oxidoreductase (EC 1.1.1.0), encoded by NHAM_RS11990.
- 13-methyl-3-hydroxy-tetra-decanoyl-ACP -> H2O + 13-methyl-trans-tetra-dec-2-enoyl-ACP in the cytosol. 13-methyl-3-hydroxy-tetra-decanoyl-ACP hydro-lyase (EC 4.2.1.0), no gene assigned.
- NADH + H+ + 13-methyl-trans-tetra-dec-2-enoyl-ACP -> NAD + 13-methyl-tetra-decanoyl-ACP in the cytosol. 13-methyl-trans-tetra-dec-2-enoyl-ACP:NAD+ oxidoreductase (A-specific) (EC 1.3.1.0), encoded by NHAM_RS04485 and NHAM_RS00195.
- Malonyl-acyl-carrierprotein- + 13-methyl-tetra-decanoyl-ACP -> CO2 + ACP + 15-methyl-3-oxo-hexa-decanoyl-ACP in the cytosol. 13-methyl-tetra-decanoyl-ACP:malonyl-[acyl-carrier-protein] C-acyltransferase (decarboxylating) (EC 2.3.1.0), encoded by NHAM_RS07685 and NHAM_RS11980 and NHAM_RS08115.
- NADPH + H+ + 15-methyl-3-oxo-hexa-decanoyl-ACP <-> NADP + 15-methyl-3-hydroxy-hexa-decanoyl-ACP in the cytosol. 15-methyl-3-oxo-hexa-decanoyl-ACP:NADP+ oxidoreductase (EC 1.1.1.0), encoded by NHAM_RS11990.
- 15-methyl-3-hydroxy-hexa-decanoyl-ACP -> H2O + 15-methyl-trans-hexa-dec-2-enoyl-ACP in the cytosol. 15-methyl-3-hydroxy-hexa-decanoyl-ACP hydro-lyase (EC 4.2.1.0), no gene assigned.
- NADH + H+ + 15-methyl-trans-hexa-dec-2-enoyl-ACP -> NAD + 15-methyl-hexa-decanoyl-ACP in the cytosol. 15-methyl-trans-hexa-dec-2-enoyl-ACP:NAD+ oxidoreductase (A-specific) (EC 1.3.1.0), encoded by NHAM_RS04485 and NHAM_RS00195.
- NADPH + H+ + 4-methyl-3-oxo-pentanoyl-ACP <-> NADP + 4-methyl-3-hydroxy-pentanoyl-ACP in the cytosol. 4-methyl-3-oxo-pentanoyl-ACP:NADP+ oxidoreductase (EC 1.1.1.0), encoded by NHAM_RS11990.
- NADPH + H+ + 4-methyl-3-oxo-hexanoyl-ACP <-> NADP + 4-methyl-3-hydroxy-hexanoyl-ACP in the cytosol. 4-methyl-3-oxo-hexanoyl-ACP:NADP+ oxidoreductase (EC 1.1.1.0), encoded by NHAM_RS11990.
- 4-methyl-3-hydroxy-hexanoyl-ACP -> H2O + 4-methyl-trans-hex-2-enoyl-ACP in the cytosol. 4-methyl-3-hydroxy-hexanoyl-ACP hydro-lyase (EC 4.2.1.0), no gene assigned.
- NADH + H+ + 4-methyl-trans-hex-2-enoyl-ACP -> NAD + 4-methyl-hexanoyl-ACP in the cytosol. 4-methyl-trans-hex-2-enoyl-ACP:NAD+ oxidoreductase (A-specific) (EC 1.3.1.0), encoded by NHAM_RS04485 and NHAM_RS00195.
- Malonyl-acyl-carrierprotein- + 4-methyl-hexanoyl-ACP -> CO2 + ACP + 6-methyl-3-oxo-octanoyl-ACP in the cytosol. 4-methyl-hexanoyl-ACP:malonyl-[acyl-carrier-protein] C-acyltransferase (decarboxylating) (EC 2.3.1.0), encoded by NHAM_RS07685 and NHAM_RS11980 and NHAM_RS08115.
- NADPH + H+ + 6-methyl-3-oxo-octanoyl-ACP <-> NADP + 6-methyl-3-hydroxy-octanoyl-ACP in the cytosol. 6-methyl-3-oxo-octanoyl-ACP:NADP+ oxidoreductase (EC 1.1.1.0), encoded by NHAM_RS11990.
- 6-methyl-3-hydroxy-octanoyl-ACP -> H2O + 6-methyl-trans-oct-2-enoyl-ACP in the cytosol. 6-methyl-3-hydroxy-octanoyl-ACP hydro-lyase (EC 4.2.1.0), no gene assigned.
- NADH + H+ + 6-methyl-trans-oct-2-enoyl-ACP -> NAD + 6-methyl-octanoyl-ACP in the cytosol. 6-methyl-trans-oct-2-enoyl-ACP:NAD+ oxidoreductase (A-specific) (EC 1.3.1.0), encoded by NHAM_RS04485 and NHAM_RS00195.
- Malonyl-acyl-carrierprotein- + 6-methyl-octanoyl-ACP -> CO2 + ACP + 8-methyl-3-oxo-decanoyl-ACP in the cytosol. 6-methyl-octanoyl-ACP:malonyl-[acyl-carrier-protein] C-acyltransferase (decarboxylating) (EC 2.3.1.0), encoded by NHAM_RS07685 and NHAM_RS11980 and NHAM_RS08115.
- NADPH + H+ + 8-methyl-3-oxo-decanoyl-ACP <-> NADP + 8-methyl-3-hydroxy-decanoyl-ACP in the cytosol. 8-methyl-3-oxo-decanoyl-ACP:NADP+ oxidoreductase (EC 1.1.1.0), encoded by NHAM_RS11990.
- 8-methyl-3-hydroxy-decanoyl-ACP -> H2O + 8-methyl-trans-dec-2-enoyl-ACP in the cytosol. 8-methyl-3-hydroxy-decanoyl-ACP hydro-lyase (EC 4.2.1.0), no gene assigned.
- NADH + H+ + 8-methyl-trans-dec-2-enoyl-ACP -> NAD + 8-methyl-decanoyl-ACP in the cytosol. 8-methyl-trans-dec-2-enoyl-ACP:NAD+ oxidoreductase (A-specific) (EC 1.3.1.0), encoded by NHAM_RS04485 and NHAM_RS00195.
- Malonyl-acyl-carrierprotein- + 8-methyl-decanoyl-ACP -> CO2 + ACP + 10-methyl-3-oxo-dodecanoyl-ACP in the cytosol. 8-methyl-decanoyl-ACP:malonyl-[acyl-carrier-protein] C-acyltransferase (decarboxylating) (EC 2.3.1.0), encoded by NHAM_RS07685 and NHAM_RS11980 and NHAM_RS08115.
- NADPH + H+ + 10-methyl-3-oxo-dodecanoyl-ACP <-> NADP + 10-methyl-3-hydroxy-dodecanoyl-ACP in the cytosol. 10-methyl-3-oxo-dodecanoyl-ACP:NADP+ oxidoreductase (EC 1.1.1.0), encoded by NHAM_RS11990.
- 10-methyl-3-hydroxy-dodecanoyl-ACP -> H2O + 10-methyl-trans-dodec-2-enoyl-ACP in the cytosol. 10-methyl-3-hydroxy-dodecanoyl-ACP hydro-lyase (EC 4.2.1.0), no gene assigned.
- NADH + H+ + 10-methyl-trans-dodec-2-enoyl-ACP -> NAD + 10-methyl-dodecanoyl-ACP in the cytosol. 10-methyl-trans-dodec-2-enoyl-ACP:NAD+ oxidoreductase (A-specific) (EC 1.3.1.0), encoded by NHAM_RS04485 and NHAM_RS00195.
- Malonyl-acyl-carrierprotein- + 10-methyl-dodecanoyl-ACP -> CO2 + ACP + 12-methyl-3-oxo-tetra-decanoyl-ACP in the cytosol. 10-methyl-dodecanoyl-ACP:malonyl-[acyl-carrier-protein] C-acyltransferase (decarboxylating) (EC 2.3.1.0), encoded by NHAM_RS07685 and NHAM_RS11980 and NHAM_RS08115.
- NADPH + H+ + 12-methyl-3-oxo-tetra-decanoyl-ACP <-> NADP + 12-methyl-3-hydroxy-tetra-decanoyl-ACP in the cytosol. 12-methyl-3-oxo-tetra-decanoyl-ACP:NADP+ oxidoreductase (EC 1.1.1.0), encoded by NHAM_RS11990.
- 12-methyl-3-hydroxy-tetra-decanoyl-ACP -> H2O + 12-methyl-trans-tetra-dec-2-enoyl-ACP in the cytosol. 12-methyl-3-hydroxy-tetra-decanoyl-ACP hydro-lyase (EC 4.2.1.0), no gene assigned.
- NADH + H+ + 12-methyl-trans-tetra-dec-2-enoyl-ACP -> NAD + 12-methyl-tetra-decanoyl-ACP in the cytosol. 12-methyl-trans-tetra-dec-2-enoyl-ACP:NAD+ oxidoreductase (A-specific) (EC 1.3.1.0), encoded by NHAM_RS04485 and NHAM_RS00195.
- Malonyl-acyl-carrierprotein- + 12-methyl-tetra-decanoyl-ACP -> CO2 + ACP + 14-methyl-3-oxo-hexa-decanoyl-ACP in the cytosol. 12-methyl-tetra-decanoyl-ACP:malonyl-[acyl-carrier-protein] C-acyltransferase (decarboxylating) (EC 2.3.1.0), encoded by NHAM_RS07685 and NHAM_RS11980 and NHAM_RS08115.
- NADPH + H+ + 14-methyl-3-oxo-hexa-decanoyl-ACP <-> NADP + 14-methyl-3-hydroxy-hexa-decanoyl-ACP in the cytosol. 14-methyl-3-oxo-hexa-decanoyl-ACP:NADP+ oxidoreductase (EC 1.1.1.0), encoded by NHAM_RS11990.
- 14-methyl-3-hydroxy-hexa-decanoyl-ACP -> H2O + 14-methyl-trans-hexa-dec-2-enoyl-ACP in the cytosol. 14-methyl-3-hydroxy-hexa-decanoyl-ACP hydro-lyase (EC 4.2.1.0), no gene assigned.
- NADH + H+ + 14-methyl-trans-hexa-dec-2-enoyl-ACP -> NAD + 14-methyl-hexa-decanoyl-ACP in the cytosol. 14-methyl-trans-hexa-dec-2-enoyl-ACP:NAD+ oxidoreductase (A-specific) (EC 1.3.1.0), encoded by NHAM_RS04485 and NHAM_RS00195.